One subsystem of 390333.13 (Tjmoutinho/Lactobacillus), a genome-scale metabolic model of Lactobacillus delbrueckii subsp. bulgaricus ATCC 11842 = JCM 1002: 40 reactions and 40 genes.
The model file names no subsystems; reactions are grouped by the subsystem or pathway that their identifiers have in BiGG, VMH, KEGG or MetaCyc, so a group may be only a fragment of its pathway.

1. ATP:CMP phosphotransferase, EC 2.7.4.14, 2.7.4.25
   ATP + CMP + H+ <-> ADP + CDP  (cytosol)
   Genes: 390333_._13_._peg_._1893

2. ATP:dCMP phosphotransferase, EC 2.7.4.14, 2.7.4.25
   ATP + H+ + dCMP <-> ADP + dCDP  (cytosol)
   Genes: 390333_._13_._peg_._1893

3. 2'-Deoxycytidine 5'-monophosphate phosphohydrolase, EC 3.1.3.-, 3.1.3.5
   H2O + dCMP -> Phosphate + Deoxycytidine  (cytosol)
   Genes: 390333_._13_._peg_._1730

4. Deoxycytidine aminohydrolase, EC 3.5.4.14, 3.5.4.5
   H2O + H+ + Deoxycytidine -> NH3 + Deoxyuridine  (cytosol)
   Genes: 390333_._13_._peg_._1656 or 390333_._13_._peg_._1943

5. ATP:deoxyuridine 5'-phosphotransferase, EC 2.7.1.21
   ATP + Deoxyuridine <-> ADP + H+ + dUMP  (cytosol)
   Genes: 390333_._13_._peg_._101

6. dCTP aminohydrolase (dUMP-forming), EC 3.5.4.30
   2 H2O + dCTP <-> PPi + NH3 + H+ + dUMP  (cytosol)
   Genes: 390333_._13_._peg_._1656

7. ATP:dUMP phosphotransferase, EC 2.7.4.4, 2.7.4.9
   ATP + H+ + dUMP <-> ADP + dUDP  (cytosol)
   Genes: 390333_._13_._peg_._1953

8. 2'-Deoxyuridine 5'-monophosphate phosphohydrolase, EC 3.1.3.5
   H2O + dUMP -> Phosphate + Deoxyuridine  (cytosol)
   Genes: 390333_._13_._peg_._1730

9. 5,10-Methylenetetrahydrofolate:dUMP C-methyltransferase, EC 2.1.1.45
   5-10-Methylenetetrahydrofolate + dUMP -> dTMP + Dihydrofolate  (cytosol)
   Genes: 390333_._13_._peg_._12

10. Thymidylate 5'-phosphohydrolase, EC 3.1.3.35, 3.1.3.5
   H2O + dTMP -> Phosphate + Thymidine  (cytosol)
   Genes: 390333_._13_._peg_._1730

11. ATP:thymidine 5'-phosphotransferase, EC 2.7.1.21
   ATP + Thymidine <-> ADP + H+ + dTMP  (cytosol)
   Genes: 390333_._13_._peg_._101

12. ATP:dTMP phosphotransferase, EC 2.7.4.12, 2.7.4.13, 2.7.4.9
   ATP + H+ + dTMP <-> ADP + dTDP  (cytosol)
   Genes: 390333_._13_._peg_._990

13. dCMP aminohydrolase, EC 3.5.4.12
   H2O + H+ + dCMP -> NH3 + dUMP  (cytosol)
   Genes: 390333_._13_._peg_._449

14. Orotidine-5'-phosphate:diphosphate phospho-alpha-D-ribosyl-transferase, EC 2.4.2.10
   PRPP + Orotate -> PPi + H+ + Orotidylic acid  (cytosol)
   Genes: 390333_._13_._peg_._867 or 390333_._13_._peg_._1929

15. orotidine-5'-phosphate carboxy-lyase (UMP-forming), EC 4.1.1.23
   H+ + Orotidylic acid -> CO2 + UMP  (cytosol)
   Genes: 390333_._13_._peg_._868

16. Uridine 5'-monophosphate phosphohydrolase, EC 3.1.3.5
   H2O + UMP -> Phosphate + Uridine  (cytosol)
   Genes: 390333_._13_._peg_._1730

17. Uridine:phosphate alpha-D-ribosyltransferase, EC 2.4.2.2, 2.4.2.3
   Phosphate + Uridine <-> Uracil + Ribose 1-phosphate  (cytosol)
   Genes: 390333_._13_._peg_._479

18. uracil hydro-lyase (adding D-ribose 5-phosphate;pseudouridine-5'-phosphate-forming), EC 3.2.-.-, 4.2.1.70
   Uracil + ribose-5-phosphate -> H2O + Pseudouridine 5'-phosphate  (cytosol)
   Genes: 390333_._13_._peg_._1896 and 390333_._13_._peg_._667 and 390333_._13_._peg_._75

19. UMP:diphosphate phospho-alpha-D-ribosyltransferase, EC 2.4.2.9
   Uracil + PRPP -> PPi + H+ + UMP  (cytosol)
   Genes: (390333_._13_._peg_._1147 or 390333_._13_._peg_._983) and 390333_._13_._peg_._97

20. GTP:uridine 5'-phosphotransferase, EC 2.7.1.48
   GTP + Uridine <-> GDP + H+ + UMP  (cytosol)
   Genes: 390333_._13_._peg_._281 or 390333_._13_._peg_._282

21. ATP:UMP phosphotransferase, EC 2.7.4.14, 2.7.4.22, 2.7.4.4
   ATP + H+ + UMP <-> ADP + UDP  (cytosol)
   Genes: 390333_._13_._peg_._374 or 390333_._13_._peg_._1953

22. ATP:uridine 5'-phosphotransferase, EC 2.7.1.48
   ATP + Uridine <-> ADP + H+ + UMP  (cytosol)
   Genes: 390333_._13_._peg_._281 or 390333_._13_._peg_._282

23. ITP:uridine 5'-phosphotransferase, EC 2.7.1.48
   ITP + Uridine <-> H+ + IDP + UMP  (cytosol)
   Genes: 390333_._13_._peg_._281 or 390333_._13_._peg_._282

24. ITP:cytidine 5'-phosphotransferase, EC 2.7.1.48
   ITP + Cytidine <-> CMP + H+ + IDP  (cytosol)
   Genes: 390333_._13_._peg_._1893

25. (S)-Dihydroorotate amidohydrolase, EC 3.5.2.3
   H2O + S-Dihydroorotate <-> H+ + N-Carbamoyl-L-aspartate  (cytosol)
   Genes: 390333_._13_._peg_._1145

26. 2',3'-Cyclic CMP 3'-nucleotidohydrolase, EC 3.1.4.16
   H2O + 2',3'-Cyclic CMP -> H+ + 3'-CMP  (cytosol)
   Genes: 390333_._13_._peg_._900

27. Cytidine-5'-monophosphate phosphohydrolase, EC 3.1.3.5, 3.1.3.91
   H2O + CMP -> Phosphate + Cytidine  (cytosol)
   Genes: 390333_._13_._peg_._1730

28. GTP:cytidine 5'-phosphotransferase, EC 2.7.1.-, 2.7.1.48
   GTP + Cytidine <-> GDP + CMP + H+  (cytosol)
   Genes: 390333_._13_._peg_._281 or 390333_._13_._peg_._282

29. ATP:cytidine 5'-phosphotransferase, EC 2.7.1.-, 2.7.1.213, 2.7.1.48
   ATP + Cytidine <-> ADP + CMP + H+  (cytosol)
   Genes: 390333_._13_._peg_._281 or 390333_._13_._peg_._282

30. UTP:cytidine 5'-phosphotransferase, EC 2.7.1.48
   UTP + Cytidine <-> UDP + CMP + H+  (cytosol)
   Genes: 390333_._13_._peg_._281 or 390333_._13_._peg_._282

31. Cytidine aminohydrolase, EC 3.5.4.5
   H2O + H+ + Cytidine -> NH3 + Uridine  (cytosol)
   Genes: 390333_._13_._peg_._1656 or 390333_._13_._peg_._1943

32. 2',3'-Cyclic UMP 3'-nucleotidohydrolase, EC 3.1.4.16
   H2O + 2',3'-Cyclic UMP -> H+ + 3'-UMP  (cytosol)
   Genes: 390333_._13_._peg_._900

33. UTP:L-glutamine amido-ligase (ADP-forming), EC 6.3.4.2
   H2O + ATP + L-Glutamine + UTP -> ADP + Phosphate + L-Glutamate + CTP + 2 H+  (cytosol)
   Genes: 390333_._13_._peg_._434

34. 2'-Deoxyuridine 5'-triphosphate:oxydized-thioredoxin 2'-oxidoreductase, EC 1.17.4.2
   CTP + trdrd -> H2O + dCTP + trdox  (cytosol)
   Genes: 390333_._13_._peg_._1265

35. NADPH:oxidized-thioredoxin oxidoreductase, EC 1.6.4.5, 1.8.1.9
   NADPH + H+ + trdox <-> NADP + trdrd  (cytosol)
   Genes: 390333_._13_._peg_._1039 or 390333_._13_._peg_._184

36. 2'-Deoxyuridine 5'-triphosphate:oxydized-thioredoxin 2'-oxidoreductase, EC 1.17.4.2
   UTP + trdrd -> H2O + dUTP + trdox  (cytosol)
   Genes: 390333_._13_._peg_._1265

37. dUTP nucleotidohydrolase, EC 3.6.1.19, 3.6.1.23
   H2O + dUTP -> PPi + 2 H+ + dUMP  (cytosol)
   Genes: 390333_._13_._peg_._1045 or 390333_._13_._peg_._209

38. UTP:ammonia ligase(ADP-forming), EC 6.3.4.2
   ATP + NH3 + UTP <-> ADP + Phosphate + CTP + 2 H+  (cytosol)
   Genes: 390333_._13_._peg_._434

39. hydrogen-carbonate:L-glutamine amido-ligase (ADP-forming, carbamate-phosphorylating), EC 6.3.5.5
   H2O + 2 ATP + L-Glutamine + H2CO3 -> 2 ADP + Phosphate + L-Glutamate + 2 H+ + Carbamoylphosphate  (cytosol)
   Genes: (390333_._13_._peg_._1142 or 390333_._13_._peg_._1143 or 390333_._13_._peg_._1792 or 390333_._13_._peg_._1793 or 390333_._13_._peg_._1794 or 390333_._13_._peg_._665) and (390333_._13_._peg_._1144 or 390333_._13_._peg_._1791 or 390333_._13_._peg_._666)

40. Carbamoyl-phosphate:L-aspartate carbamoyltransferase, EC 2.1.3.2
   L-Aspartate + Carbamoylphosphate -> Phosphate + H+ + N-Carbamoyl-L-aspartate  (cytosol)
   Genes: 390333_._13_._peg_._1146

Subsystem: Pyrimidine metabolism